Pathway: Nicotinate and nicotinamide metabolism - Pseudomonas sp. MPC6
KEGG pathway psmp00760
Organism: Pseudomonas sp. MPC6
The steps and any description are KEGG's general ones. This genome's genes are matched to them by orthology.
Only part of this genome's gene assignments is listed here.
Class: Metabolism > Metabolism of cofactors and vitamins

Reactions:
- Maleic acid <=> Fumarate (R01087, EC 5.2.1.1). Catalysed by maleate isomerase: ELQ88_19810.
